Tyrosine metabolism in an organism or community that the file does not name
Subsystem of Desulfitobacterium_0 (cgj-tang/MAMBO_MCMC_run), a genome-scale metabolic model of an organism or community that the file does not name. It holds 7 reactions and 9 genes.
The model file names no subsystems; reactions are grouped by the subsystem or pathway that their identifiers have in BiGG, VMH, KEGG or MetaCyc, so a group may be only a fragment of its pathway.

reaction | equation | compartment | EC | gene rule | PMID
rxn01203 | 2,4-Dihydroxyhept-2-enedioate -> Pyruvate + 4-Oxobutanoate | cytosol_0 | 4.1.2.- | fig|138119__SBML_DOT)SBML_DOT__peg.1108 | -
S-Adenosyl-L-methionine:tyramine N-methyltransferase | S-Adenosyl-L-methionine + Tyramine <-> S-Adenosyl-homocysteine + H+ + N-Methyltyramine | cytosol_0 | 2.1.1.27 | fig|138119__SBML_DOT)SBML_DOT__peg.4548 | -
3-Hydroxyphenylacetate,NADH:oxygen oxidoreductase (3-hydroxylating) | NADH + O2 + H+ + 3-Hydroxyphenylacetate -> H2O + NAD + Homoprotocatechuate | cytosol_0 | 1.14.13.3, 1.14.14.9 | fig|138119__SBML_DOT)SBML_DOT__peg.5291 | -
4-hydroxyphenylacetate,NADH:oxygen oxidoreductase (3-hydroxylating) | NADH + O2 + H+ + 4-Hydroxyphenylacetate -> H2O + NAD + Homoprotocatechuate | cytosol_0 | 1.14.13.3, 1.14.14.9 | fig|138119__SBML_DOT)SBML_DOT__peg.5291 | -
5-Oxopent-3-ene-1,2,5-tricarboxylate carboxy-lyase | H+ + 5-Carboxy-2-oxohept-3-enedioate -> CO2 + 2-Hydroxyhepta-2,4-dienedioate | cytosol_0 | 4.1.1.68 | fig|138119__SBML_DOT)SBML_DOT__peg.2116 | -
rxn02885 | 2-Hydroxyhepta-2,4-dienedioate -> 2-Oxohept-3-enedioate | cytosol_0 | 5.3.2.M1, 5.3.3.- | fig|138119__SBML_DOT)SBML_DOT__peg.2116 | -
3,4-Dihydroxyphenylethyleneglycol:NAD+ oxidoreductase | NAD + 3,4-Dihydroxyphenylethyleneglycol <-> NADH + H+ + 3,4-Dihydroxymandelaldehyde | cytosol_0 | 1.1.1.1 | (fig|138119__SBML_DOT)SBML_DOT__peg.3084) or (fig|138119__SBML_DOT)SBML_DOT__peg.703) or (fig|138119__SBML_DOT)SBML_DOT__peg.1228) or (fig|138119__SBML_DOT)SBML_DOT__peg.636) | -